One subsystem of metaCycRxns (SysBioChalmers/RAVEN), a genome-scale metabolic model of an organism or community that the file does not name: 3 reactions.

reaction | equation | compartment | EC | gene rule | PMID
D-arabinose 1-dehydrogenase [NAD(P)+] | D-arabinofuranose + NAD(P)+ → D-Arabinono-1,4-lactone + NADH-P-OR-NOP + H+ | several | 1.1.1.117 | - | -
D-Arabinono-1,4-lactone:oxygen oxidoreductase | D-Arabinono-1,4-lactone + O2 → Dehydro-D-arabinono-1,4-lactone + H2O2 | several | 1.1.3.37 | - | -
D-arabinose 1-dehydrogenase | D-arabinofuranose + NAD → D-Arabinono-1,4-lactone + NADH + H+ | several | 1.1.1.116 | - | -

Subsystem: dehydro-D-arabinono-1,4-lactone biosynthesis